Pentose and glucuronate interconversions in Staphylococcus saprophyticus subsp saprophyticus ATCC 15305
Subsystem of AGORA2 Staphylococcus saprophyticus subsp saprophyticus ATCC 15305, a genome-scale metabolic model of Staphylococcus saprophyticus subsp saprophyticus ATCC 15305, version 2.01. It holds 6 reactions and 9 genes.

1. L-arabinitol:NADP oxidoreductase, EC 1.1.1.21
   L-arabinitol + NADP+ <-> L-arabinose + H+ + NADPH  (cytosol)
   Genes: g.966.peg.1536 or g.966.peg.1025 or g.966.peg.836 or g.966.peg.2291

2. 2-dehydro-3-deoxygluconokinase, EC 2.7.1.178, 2.7.1.45
   2-Dehydro-3-deoxy-D-gluconate + ATP -> 2-Dehydro-3-deoxy-D-gluconate 6-phosphate + ADP + H+  (cytosol)
   Genes: 342451.4.peg.1860

3. D ribose aldose ketose isomerase
   D-ribose <-> D-ribulose  (cytosol)
   Genes: g.966.peg.828

4. L-ribulose-5-phosphate 3-epimerase, EC 5.1.3.22, 5.-.-.-
   L-Ribulose 5-phosphate <-> L-Xylulose 5-phosphate  (cytosol)
   Genes: 342451.11.1552_38.peg

5. UDPglucoseNAD+ oxidoreductase, EC 1.1.1.22
   H2O + 2 NAD+ + UDPglucose <-> 3 H+ + 2 NADH + UDP-D-glucuronate  (cytosol)
   Genes: g.966.peg.2117

6. xylose isomerase, EC 5.3.1.5
   aldehydo-D-xylose <-> D-xylulose  (cytosol)
   Genes: g.966.peg.243